One subsystem of Asul (TANG-Wentao/SRP_MetabolicModel), a genome-scale metabolic model of an organism or community that the file does not name: 15 reactions and 32 genes.
The model file names no subsystems; reactions are grouped by the subsystem or pathway that their identifiers have in BiGG, VMH, KEGG or MetaCyc, so a group may be only a fragment of its pathway.

reaction | equation | compartment | EC | gene rule | PMID
Formylmethanofuran:5,6,7,8-tetrahydromethanopterin 5-formyltransferase | H4MPT + H+ + Formylmethanofuran <-> 5-Formyl-H4MPT + Methanofuran | cytosol | 2.3.1.101 | ASULF_RS01090 and ASULF_RS03730 | -
Formylmethanofuran:(acceptor) oxidoreductase | H2O + Formylmethanofuran + 2 Oxidizedferredoxin <-> Methanofuran + CO2 + 2 Reducedferredoxin | cytosol | 1.2.99.5 | ASULF_RS07795 and ASULF_RS01655 and ASULF_RS03940 and ASULF_RS07790 and ASULF_RS03935 and ASULF_RS07800 and ASULF_RS07785 | -
rxn07849 | Formylmethanofuran + H2O <-> Formate + Methanofuran | cytosol | 1.2.99.5 | ASULF_RS07795 and ASULF_RS01655 and ASULF_RS03940 and ASULF_RS07790 and ASULF_RS03935 and ASULF_RS07800 and ASULF_RS07785 | -
Formate:NADP+ oxidoreductase | NADP + Formate <-> CO2 + H+ + NADPH | cytosol | 1.2.1.43, 1.17.1.10 | ASULF_RS05630 | -
Hydrogen:(acceptor) oxidoreductase | 2 Reducedferredoxin [cytosol] + Menaquinol 8 [cytosol] + 2 Coenzyme F420 [cytosol] + 2 H+ [extracellular space] <-> 2 Oxidizedferredoxin [cytosol] + Menaquinone 8 [cytosol] + 2 Reduced coenzyme F420 [cytosol] + H+ [cytosol] | several | 1.12.98.1 | ASULF_RS08775 and ASULF_RS08505 and ASULF_RS08500 and ASULF_RS08495 and ASULF_RS08510 and ASULF_RS08770 and ASULF_RS08480 and ASULF_RS08485 and ASULF_RS08515 and ASULF_RS08765 and ASULF_RS08490 | -
5,10-Methylenetetrahydromethanopterin:coenzyme-F420 oxidoreductase | 5,10-Methylenetetrahydromethanopterin + H+ + Coenzyme F420 <-> Reduced coenzyme F420 + 5,10-Methenyltetrahydromethanopterin | cytosol | 1.5.98.1, 1.5.99.9, 1.12.98.2 | ASULF_RS11135 | -
5,10-Methylenetetrahydromethanopterin:coenzyme-F420 oxidoreductase | 5,10-Methylenetetrahydromethanopterin + Reduced coenzyme F420 <-> Coenzyme F420 + 5-Methyl-H4MPT | cytosol | 1.5.98.2, 1.5.99.11 | ASULF_RS10515 and ASULF_RS02330 | -
Hydrogen:(acceptor) oxidoreductase | 2 H+ [extracellular space] + Coenzyme F420 [cytosol] + Menaquinol 8 [cytosol] <-> Menaquinone 8 [cytosol] + H+ [cytosol] + Reduced coenzyme F420 [cytosol] | several | 1.12.98.1 | ASULF_RS08775 and ASULF_RS08505 and ASULF_RS08500 and ASULF_RS08495 and ASULF_RS08510 and ASULF_RS08770 and ASULF_RS08480 and ASULF_RS08485 and ASULF_RS08515 and ASULF_RS08765 and ASULF_RS08490 | -
Hydrogen:(acceptor) oxidoreductase | 2 Reduced coenzyme F420 [cytosol] + Menaquinone 8 [cytosol] + 3 H+ [cytosol] -> 2 Coenzyme F420 [cytosol] + H2 [cytosol] + Menaquinol 8 [cytosol] + 2 H+ [extracellular space] | several | 1.12.98.1 | ASULF_RS08775 and ASULF_RS08505 and ASULF_RS08500 and ASULF_RS08495 and ASULF_RS08510 and ASULF_RS08770 and ASULF_RS08480 and ASULF_RS08485 and ASULF_RS08515 and ASULF_RS08765 and ASULF_RS08490 | -
acetyl-CoA decarbonylase / synthase (ACDS) | H+ + Acetyl-CoA + H4MPT <-> 5-Methyl-H4MPT + CO + CoA | cytosol | 1.2.99.2, 2.3.1.169, 2.3.1.-, 2.1.1.-, 1.2.7.4 | ASULF_RS09855 and ASULF_RS09850 and ASULF_RS09865 | -
carbon-monoxide,water:ferredoxin oxidoreductase | 2 Oxidizedferredoxin + CO + H2O <-> 2 Reducedferredoxin + 3 H+ + CO2 | cytosol | 1.2.7.4 | ASULF_RS06080 and ASULF_RS09870 and ASULF_RS09875 | -
5,10-Methenyltetrahydromethanopterin 10-hydrolase (decyclizing) | 5,10-Methenyltetrahydromethanopterin + H2O <-> H+ + 5-Formyl-H4MPT | cytosol | 3.5.4.27 | ASULF_RS09560 | -
ATP:D-fructose-6-phosphate 1-phosphotransferase | ATP + D-fructose-6-phosphate <-> ADP + D-fructose-1,6-bisphosphate + H+ | cytosol | 2.7.1.11 | ASULF_RS11235 | -
D-Fructose-1,6-bisphosphate 1-phosphohydrolase | H2O + D-fructose-1,6-bisphosphate -> Phosphate + D-fructose-6-phosphate | cytosol | 3.1.3.11 | ASULF_RS11235 | -
D-fructose-1,6-bisphosphate D-glyceraldehyde-3-phosphate-lyase (glycerone-phosphate-forming) | D-fructose-1,6-bisphosphate <-> Glycerone-phosphate + Glyceraldehyde3-phosphate | cytosol | 4.1.2.13 | - | -

Genes: ASULF_RS05630, ASULF_RS11235, ASULF_RS01090, ASULF_RS03730, ASULF_RS09560, ASULF_RS11135, ASULF_RS10515, ASULF_RS02330, ASULF_RS07795, ASULF_RS01655, ASULF_RS03940, ASULF_RS07790, ASULF_RS03935, ASULF_RS07800, ASULF_RS07785, ASULF_RS08775, ASULF_RS08505, ASULF_RS08500, ASULF_RS08495, ASULF_RS08510, ASULF_RS08770, ASULF_RS08480, ASULF_RS08485, ASULF_RS08515, ASULF_RS08765, ASULF_RS08490, ASULF_RS06080, ASULF_RS09870, ASULF_RS09875, ASULF_RS09855, ASULF_RS09850, ASULF_RS09865

Subsystem: Methane metabolism